GCF_051064475.1 (pascalaldo/bigg_models_data): Phosphonate and phosphate metabolism
Organism: an organism or community that the file does not name
3 reactions and 4 genes.
The model file names no subsystems; reactions are grouped by the subsystem or pathway that their identifiers have in BiGG, VMH, KEGG or MetaCyc, so a group may be only a fragment of its pathway.

1. PHHL2
   Phosphonoacetaldehyde + H2O + H+ + NAD+ → NADH + Phosphonoacetate  (cytosol)
   Genes: CLOINNGCF_051064475_04670

2. PHHL
   H2O + Phosphonoacetate ⇌ Acetate + 3 H+ + Phosphate  (cytosol)

3. PHNO
   H2O + NAD+ + Phosphonate ⇌ 3 H+ + NADH + Phosphate  (cytosol)
   Genes: CLOINNGCF_051064475_12080 or CLOINNGCF_051064475_12085 or CLOINNGCF_051064475_12095